Lactobacillus delbrueckii subsp. bulgaricus ND02 (Tjmoutinho/Lactobacillus): Glutathione metabolism
Organism: Lactobacillus delbrueckii subsp. bulgaricus ND02
3 reactions and 3 genes.
The model file names no subsystems; reactions are grouped by the subsystem or pathway that their identifiers have in BiGG, VMH, KEGG or MetaCyc, so a group may be only a fragment of its pathway.

- H2O + Cys-Gly <-> Glycine + L-Cysteine in the cytosol. L-cysteinylglycine dipeptidase (EC 3.4.11.1, 3.4.11.2, 3.4.11.23), encoded by 767455_._3_._peg_._495 or 767455_._3_._peg_._1366.
- L-Glutamate + Cys-Gly -> H2O + GSH in the cytosol. glutathione gamma-glutamylaminopeptidase (EC 2.3.2.2, 3.4.19.13), no gene assigned.
- 2 GSH + H2S2O3 <-> H+ + Sulfite + Oxidized glutathione + H2S in the cytosol. Thiosulfate:thiol sulfurtransferase (EC 2.8.1.3), encoded by 767455_._3_._peg_._688.

Genes: 767455_._3_._peg_._495, 767455_._3_._peg_._1366, 767455_._3_._peg_._688